Pathway: Toluene degradation - Rhodopseudomonas palustris CGA009
KEGG pathway rpa00623
Organism: Rhodopseudomonas palustris CGA009 (Prokaryotes > Bacteria > Alphaproteobacteria > Rhodopseudomonas)
Genes are placed on KEGG's reference pathway by orthology. The organism may not use every step.
Class: Metabolism > Xenobiotics biodegradation and metabolism

Reactions
  2-Chloro-5-methylmaleylacetate => 5-Methylmaleylacetate. 2-Chloro-5-methylmaleylacetate + NADH + H+ <=> 5-Methylmaleylacetate + NAD+ + Hydrochloric acid (R09223, EC 1.3.1.32). Catalysed by maleylacetate reductase: TX73_025060.
  5-Methylmaleylacetate => 2-Methyl-3-oxoadipate. 5-Methylmaleylacetate + NADH + H+ <=> 2-Methyl-3-oxoadipate + NAD+ (R09224, EC 1.3.1.32). Catalysed by maleylacetate reductase: TX73_025060.

Compounds on the reference map, across all species
Succinyl-CoA; 4-Hydroxybenzoate; Benzoate; 3,4-Dihydroxybenzoate; Benzaldehyde; Benzoyl-CoA; Benzyl alcohol; 3-Hydroxybenzoate; 4-Hydroxybenzaldehyde; Toluene; 3-Cresol; 4-Cresol; o-Cresol; 4-Sulfobenzoate; 2,3-Dihydroxytoluene; 3-Hydroxybenzaldehyde; 3-Hydroxybenzyl alcohol; 3-Methyl-cis,cis-hexadienedioate; 3-Methylmuconolactone; 4-Methylmuconolactone; Toluene-cis-dihydrodiol; Toluene-4-sulfonate; 4-Sulfobenzyl alcohol; 4-Sulfobenzaldehyde; 4-Methylcatechol; Benzylsuccinate; Benzylsuccinyl-CoA; E-Phenylitaconyl-CoA; (2S)-[(R)-Hydroxy(phenyl)methyl]succinyl-CoA; (S)-2-Benzoylsuccinyl-CoA; 2,4-Dimethylphenol; 2,4-Dichlorotoluene; 4,6-Dichloro-3-methyl-cis-1,2-dihydroxycyclohexa-3,5-diene; 4,6-Dichloro-3-methylcatechol; 3,5-Dichloro-2-methylmuconate; 2-Chloro-5-methyl-cis-dienelactone; 2-Chloro-5-methylmaleylacetate; 5-Methylmaleylacetate; 2-Methyl-3-oxoadipate; 3,5-Dichloro-2-methylmuconolactone; 3-Chloro-2-methyldienelactone; 3-Chloro-2-methylmaleylacetate; 4-Methyl-3-oxoadipate-enol-lactone; 4-Methyl-3-oxoadipate; 4-Hydroxy-3-methylbenzaldehyde; 4-Hydroxy-3-methylbenzoate; 4-Hydroxyisophthalate

Related pathways
  Benzoate degradation
